faecalibacterium_taiwanense (brovolia/bacmodel): reductive monocarboxylic acid cycle
Organism: Faecalibacterium taiwanense
3 reactions and 1 gene.

1. propanoyl-CoA:formate C-propanoyltransferase (rxn04794_c0), EC 2.3.1.-, 2.3.1.54
   CoA + 2-Oxobutyrate → Formate + Propionyl-CoA  (cytosol)
   Genes: scaffold8_size144476_90

2. Acetyl-CoA:formate C-acetyltransferase (rxn00157_c0), EC 2.3.1.54
   Pyruvate + CoA → Acetyl-CoA + Formate  (cytosol)
   Genes: scaffold8_size144476_90

3. pyruvate ferredoxin oxidoreductase (rxn05938_c0), EC 1.2.7.1
   H+ + CO2 + Acetyl-CoA + 2 Reducedferredoxin ⇌ Pyruvate + CoA + 2 Oxidizedferredoxin  (cytosol)